AGORA 1.03 Aneurinibacillus aneurinilyticus ATCC 12856: Transport, extracellular (part 1 of 2)
Organism: Aneurinibacillus aneurinilyticus ATCC 12856
191 reactions and 155 genes.

reaction | equation | compartment | EC | gene rule | PMID
1,2 diacylglycerol transport (extracellular to cytoplasm, n-C18:0) | 1,2-Diacyl-sn-glycerol (dioctadecanoyl, n-C18:0) [extracellular space] => 1,2-Diacyl-sn-glycerol (dioctadecanoyl, n-C18:0) [cytosol] | several | - | - | -
2-Hydroxyphenylacetate transport in via proton symport reversible | 2-Hydroxyphenylacetate [extracellular space] + H+ [extracellular space] <=> 2-Hydroxyphenylacetate [cytosol] + H+ [cytosol] | several | - | - | -
3-Hydroxyphenylacetate transport in via proton symport reversible | 3-Hydroxyphenylacetate [extracellular space] + H+ [extracellular space] <=> 3-Hydroxyphenylacetate [cytosol] + H+ [cytosol] | several | - | - | -
(3,4-dihydroxyphenyl)acetate transport in via proton symport reversible | (3,4-dihydroxyphenyl)acetate [extracellular space] + H+ [extracellular space] <=> (3,4-dihydroxyphenyl)acetate [cytosol] + H+ [cytosol] | several | - | - | -
3-Methyl-2-oxopentanoate transport via proton symport reversible | 3-methyl-2-oxopentanoate [extracellular space] + H+ [extracellular space] <=> 3-methyl-2-oxopentanoate [cytosol] + H+ [cytosol] | several | - | - | -
4-aminobenzoic acid transport via proton symport | 4-Aminobenzoate [extracellular space] + H+ [extracellular space] => 4-Aminobenzoate [cytosol] + H+ [cytosol] | several | - | - | -
4-Hydroxybenzoate transport via proton symport | 4-hydroxybenzoate [extracellular space] + H+ [extracellular space] <=> 4-hydroxybenzoate [cytosol] + H+ [cytosol] | several | - | - | -
Transport of 4-Aminobutyrate  via Proton Symport, Reversible | 4-Aminobutanoate [extracellular space] + H+ [extracellular space] <=> 4-Aminobutanoate [cytosol] + H+ [cytosol] | several | - | g.216026.CDS.4428 | -
Acetoacetate Transport via Proton Symport | acetoacetate [extracellular space] + H+ [extracellular space] <=> acetoacetate [cytosol] + H+ [cytosol] | several | - | g.216026.CDS.3752 | -
Acetaldehyde Reversible Transport | acetaldehyde [extracellular space] <=> acetaldehyde [cytosol] | several | - | - | -
N-Acetyl-D-glucosamine transport via PEP:Pyr PTS | N-acetyl-D-glucosamine [extracellular space] + Phosphoenolpyruvate [cytosol] => N-acetyl-D-glucosamine 6-phosphate(2-) [cytosol] + pyruvate [cytosol] | several | - | unknown genes and g.216026.CDS.4206 and g.216026.CDS.4378 | -
acetate transporter | acetate [extracellular space] <=> acetate [cytosol] | several | - | - | -
Adenosine Transport Cnt3 | Adenosine [extracellular space] + H+ [extracellular space] <=> Adenosine [cytosol] + H+ [cytosol] | several | - | g.216026.CDS.0 | -
Adenosylcobalamin transport via ABC system | Adenosylcobalamin [extracellular space] + ATP [cytosol] + H2O [cytosol] => Adenosylcobalamin [cytosol] + ADP [cytosol] + H+ [cytosol] + phosphate [cytosol] | several | - | g.216026.CDS.3167 and (g.216026.CDS.484 or g.216026.CDS.3026) and g.216026.CDS.3604 | -
2-oxoglutarate reversible transport via symport | 2-Oxoglutarate [extracellular space] + H+ [extracellular space] <=> 2-Oxoglutarate [cytosol] + H+ [cytosol] | several | - | g.216026.CDS.299 | -
L-alanyl-L-aspartate transport via ABC system | L-alanyl-L-aspartate [extracellular space] + ATP [cytosol] + H2O [cytosol] => ADP [cytosol] + L-alanyl-L-aspartate [cytosol] + H+ [cytosol] + phosphate [cytosol] | several | - | (g.216026.CDS.3213 or g.216026.CDS.2943 or g.216026.CDS.4795 or g.216026.CDS.1064) or (g.216026.CDS.4353 or g.216026.CDS.3229) or (g.216026.CDS.4951 or g.216026.CDS.3349 or g.216026.CDS.1392) or g.216026.CDS.1642 or (g.216026.CDS.2061 or g.216026.CDS.3478 or g.216026.CDS.4629) | -
L-alanyl-L-glutamine transport via ABC system | L-alanyl-L-glutamine [extracellular space] + ATP [cytosol] + H2O [cytosol] => ADP [cytosol] + L-alanyl-L-glutamine [cytosol] + H+ [cytosol] + phosphate [cytosol] | several | - | (g.216026.CDS.4795 or g.216026.CDS.1064 or g.216026.CDS.2943 or g.216026.CDS.3213) or (g.216026.CDS.3229 or g.216026.CDS.4353) or (g.216026.CDS.4951 or g.216026.CDS.3349 or g.216026.CDS.1392) or g.216026.CDS.1642 or (g.216026.CDS.4629 or g.216026.CDS.2061 or g.216026.CDS.3478) | -
L-alanyl-L-glutamate transport via ABC system | L-alanyl-L-glutamate [extracellular space] + ATP [cytosol] + H2O [cytosol] => ADP [cytosol] + L-alanyl-L-glutamate [cytosol] + H+ [cytosol] + phosphate [cytosol] | several | - | (g.216026.CDS.3213 or g.216026.CDS.2943 or g.216026.CDS.4795 or g.216026.CDS.1064) or (g.216026.CDS.4353 or g.216026.CDS.3229) or (g.216026.CDS.3349 or g.216026.CDS.1392 or g.216026.CDS.4951) or g.216026.CDS.1642 or (g.216026.CDS.4629 or g.216026.CDS.2061 or g.216026.CDS.3478) | -
L-alanylglycine transport via ABC system | L-alanylglycine [extracellular space] + ATP [cytosol] + H2O [cytosol] => ADP [cytosol] + L-alanylglycine [cytosol] + H+ [cytosol] + phosphate [cytosol] | several | - | (g.216026.CDS.1064 or g.216026.CDS.4795 or g.216026.CDS.3213 or g.216026.CDS.2943) or (g.216026.CDS.4353 or g.216026.CDS.3229) or (g.216026.CDS.4951 or g.216026.CDS.1392 or g.216026.CDS.3349) or g.216026.CDS.1642 or (g.216026.CDS.4629 or g.216026.CDS.3478 or g.216026.CDS.2061) | -
L-alanyl-L-histidine transport via ABC system | L-alanyl-L-histidine [extracellular space] + ATP [cytosol] + H2O [cytosol] => ADP [cytosol] + L-alanyl-L-histidine [cytosol] + H+ [cytosol] + phosphate [cytosol] | several | - | (g.216026.CDS.3213 or g.216026.CDS.2943 or g.216026.CDS.1064 or g.216026.CDS.4795) or (g.216026.CDS.3229 or g.216026.CDS.4353) or (g.216026.CDS.4951 or g.216026.CDS.1392 or g.216026.CDS.3349) or g.216026.CDS.1642 or (g.216026.CDS.2061 or g.216026.CDS.3478 or g.216026.CDS.4629) | -
L-alanyl-L-leucine transport via ABC system | L-alanyl-L-leucine [extracellular space] + ATP [cytosol] + H2O [cytosol] => ADP [cytosol] + L-alanyl-L-leucine [cytosol] + H+ [cytosol] + phosphate [cytosol] | several | - | (g.216026.CDS.2943 or g.216026.CDS.3213 or g.216026.CDS.1064 or g.216026.CDS.4795) or (g.216026.CDS.3229 or g.216026.CDS.4353) or (g.216026.CDS.4951 or g.216026.CDS.3349 or g.216026.CDS.1392) or g.216026.CDS.1642 or (g.216026.CDS.4629 or g.216026.CDS.2061 or g.216026.CDS.3478) | -
L-alanyl-L-threonine transport via ABC system | L-alanyl-L-threonine [extracellular space] + ATP [cytosol] + H2O [cytosol] => ADP [cytosol] + L-alanyl-L-threonine [cytosol] + H+ [cytosol] + phosphate [cytosol] | several | - | (g.216026.CDS.2943 or g.216026.CDS.3213 or g.216026.CDS.1064 or g.216026.CDS.4795) or (g.216026.CDS.3229 or g.216026.CDS.4353) or (g.216026.CDS.4951 or g.216026.CDS.1392 or g.216026.CDS.3349) or g.216026.CDS.1642 or (g.216026.CDS.4629 or g.216026.CDS.2061 or g.216026.CDS.3478) | -
L-Alanine Reversible Transport via Proton Symport | L-alanine [extracellular space] + H+ [extracellular space] <=> L-alanine [cytosol] + H+ [cytosol] | several | - | - | -
Alanine-Sodium symporter | L-alanine [extracellular space] + Sodium [extracellular space] <=> L-alanine [cytosol] + Sodium [cytosol] | several | - | g.216026.CDS.2778 or g.216026.CDS.463 | -
Allatoin transport in via proton symport | Allantoin [extracellular space] + H+ [extracellular space] <=> Allantoin [cytosol] + H+ [cytosol] | several | - | g.216026.CDS.481 | -
AMP transport in via proton symport, irreversible | AMP [extracellular space] + H+ [extracellular space] => AMP [cytosol] + H+ [cytosol] | several | - | - | -
arbutin transport via PEP:Pyr PTS | Arbutin [extracellular space] + Phosphoenolpyruvate [cytosol] => Arbutin 6-phosphate [cytosol] + pyruvate [cytosol] | several | - | unknown genes and g.216026.CDS.4378 and g.216026.CDS.4206 | -
L-arabinose transport via ABC system | L-arabinose [extracellular space] + ATP [cytosol] + H2O [cytosol] => ADP [cytosol] + L-arabinose [cytosol] + H+ [cytosol] + phosphate [cytosol] | several | 3.6.3.17 | (g.216026.CDS.3116 and g.216026.CDS.3171 and unknown gene) or g.216026.CDS.2020 | -
L arginine transport in via proton symport | L-argininium(1+) [extracellular space] + H+ [extracellular space] => L-argininium(1+) [cytosol] + H+ [cytosol] | several | - | g.216026.CDS.2356 | -
arsenobetaine transport in via ABC system | Arsenobetaine [extracellular space] + ATP [cytosol] + H2O [cytosol] => ADP [cytosol] + Arsenobetaine [cytosol] + H+ [cytosol] + phosphate [cytosol] | several | - | unknown genes and g.216026.CDS.4583 | -
arsenobetaine transport in via proton symport | Arsenobetaine [extracellular space] + H+ [extracellular space] <=> Arsenobetaine [cytosol] + H+ [cytosol] | several | - | g.216026.CDS.3017 or g.216026.CDS.4620 | -
L-asparagine reversible transport via proton symport | L-asparagine [extracellular space] + H+ [extracellular space] <=> L-asparagine [cytosol] + H+ [cytosol] | several | - | - | -
Transport of (R)-3-hydroxybutanoate [extraorganism-cytosol](passive) | (R)-3-hydroxybutyrate [extracellular space] <=> (R)-3-hydroxybutyrate [cytosol] | several | - | g.216026.CDS.1888 | -
Biotin transport via ABC system | ATP [cytosol] + Biotin [extracellular space] + H2O [cytosol] => ADP [cytosol] + Biotin [cytosol] + H+ [cytosol] + phosphate [cytosol] | several | - | g.216026.CDS.3169 or g.216026.CDS.3341 | -
Butyrate transport via proton symport | butyrate [extracellular space] + H+ [extracellular space] => butyrate [cytosol] + H+ [cytosol] | several | - | g.216026.CDS.3752 | -
Calcium transport via proton antiport, irreversible | calcium(2+) [extracellular space] + H+ [cytosol] => calcium(2+) [cytosol] + H+ [extracellular space] | several | - | g.216026.CDS.1752 | -
Cob(1)alamin transport via ABC system | ATP [cytosol] + Cob(I)alamin [extracellular space] + H2O [cytosol] => ADP [cytosol] + Cob(I)alamin [cytosol] + H+ [cytosol] + phosphate [cytosol] | several | 3.6.3.33 | g.216026.CDS.3167 and (g.216026.CDS.3026 or g.216026.CDS.484) and g.216026.CDS.3604 and unknown gene | -
Cob(II)alamin transport via ABC system | ATP [cytosol] + Cob(II)alamin [extracellular space] + H2O [cytosol] => ADP [cytosol] + Cob(II)alamin [cytosol] + H+ [cytosol] + phosphate [cytosol] | several | - | g.216026.CDS.3604 and (g.216026.CDS.484 or g.216026.CDS.3026) and g.216026.CDS.3167 | -
cadmium transport out via ABC system | ATP [cytosol] + Cadmium [cytosol] + H2O [cytosol] => ADP [cytosol] + Cadmium [extracellular space] + H+ [cytosol] + phosphate [cytosol] | several | 3.6.3.3, 3.6.3.46 | g.216026.CDS.2159 or g.216026.CDS.1329 | -
L-cysteinylglycine transport via ABC system | ATP [cytosol] + L-cysteinylglycine [extracellular space] + H2O [cytosol] => ADP [cytosol] + L-cysteinylglycine [cytosol] + H+ [cytosol] + phosphate [cytosol] | several | - | (g.216026.CDS.4795 or g.216026.CDS.1064 or g.216026.CDS.2943 or g.216026.CDS.3213) or (g.216026.CDS.3229 or g.216026.CDS.4353) or (g.216026.CDS.3349 or g.216026.CDS.1392 or g.216026.CDS.4951) or g.216026.CDS.1642 or (g.216026.CDS.4629 or g.216026.CDS.2061 or g.216026.CDS.3478) | -
choline transport via ABC system | ATP [cytosol] + Choline [extracellular space] + H2O [cytosol] => ADP [cytosol] + Choline [cytosol] + H+ [cytosol] + phosphate [cytosol] | several | - | g.216026.CDS.2681 and unknown gene and g.216026.CDS.2258 and g.216026.CDS.2827 | -
Choline ABC transport | ATP [cytosol] + Choline sulfate [extracellular space] + H2O [cytosol] => ADP [cytosol] + Choline sulfate [cytosol] + H+ [cytosol] + phosphate [cytosol] | several | - | g.216026.CDS.2681 and unknown gene and g.216026.CDS.2827 and g.216026.CDS.2258 | -
CO2 Transporter via Diffusion | CO2 [extracellular space] <=> CO2 [cytosol] | several | - | unknown gene | -
L-carnitine transport via ABC system | ATP [cytosol] + L-Carnitine [extracellular space] + H2O [cytosol] => ADP [cytosol] + L-Carnitine [cytosol] + H+ [cytosol] + phosphate [cytosol] | several | - | g.216026.CDS.2827 and g.216026.CDS.2258 and g.216026.CDS.2681 and unknown gene | -
chromate transport out via proton antiport | chromate [cytosol] + H+ [extracellular space] <=> chromate [extracellular space] + H+ [cytosol] | several | - | g.216026.CDS.1903 or g.216026.CDS.1874 | -
cytosine transport in via proton symport | cytosine [extracellular space] + H+ [extracellular space] => cytosine [cytosol] + H+ [cytosol] | several | - | (g.216026.CDS.5433 and unknown gene) or g.216026.CDS.481 | -
Crotono-betaine ABC transport | ATP [cytosol] + crotonobetaine [extracellular space] + H2O [cytosol] => ADP [cytosol] + crotonobetaine [cytosol] + H+ [cytosol] + phosphate [cytosol] | several | - | unknown genes and g.216026.CDS.4583 | -
L-cysteine reversible transport via proton symport | L-cysteine [extracellular space] + H+ [extracellular space] <=> L-cysteine [cytosol] + H+ [cytosol] | several | - | - | -
Cytidine Transport in via Proton Symport, Reversible | Cytidine [extracellular space] + H+ [extracellular space] <=> Cytidine [cytosol] + H+ [cytosol] | several | - | g.216026.CDS.0 | -
deoxyadenosine transport in via proton symport reversible | 2-deoxyadenosine [extracellular space] + H+ [extracellular space] <=> 2-deoxyadenosine [cytosol] + H+ [cytosol] | several | - | g.216026.CDS.0 and unknown gene | -
D-Alanine Transport via Proton Symport | D-alanine [extracellular space] + H+ [extracellular space] <=> D-alanine [cytosol] + H+ [cytosol] | several | - | g.216026.CDS.1115 or (g.216026.CDS.1115 and unknown gene) | -
deoxycytidine transport in via proton symport reversible | Deoxycytidine [extracellular space] + H+ [extracellular space] <=> Deoxycytidine [cytosol] + H+ [cytosol] | several | - | g.216026.CDS.0 | -
deoxyguanosine transport in via proton symport | Deoxyguanosine [extracellular space] + H+ [extracellular space] => Deoxyguanosine [cytosol] + H+ [cytosol] | several | - | g.216026.CDS.0 | -
deoxyinosine transport in via proton symport | Deoxyinosine [extracellular space] + H+ [extracellular space] => Deoxyinosine [cytosol] + H+ [cytosol] | several | - | g.216026.CDS.0 | -
Deoxyribose transport via ABC system | ATP [cytosol] + 2-deoxy-D-ribose [extracellular space] + H2O [cytosol] => ADP [cytosol] + 2-deoxy-D-ribose [cytosol] + H+ [cytosol] + phosphate [cytosol] | several | - | (g.216026.CDS.4207 or g.216026.CDS.3337) and g.216026.CDS.4229 and g.216026.CDS.4340 and (g.216026.CDS.4377 or g.216026.CDS.3181) | -
d_Serine transport via proton symport | H+ [extracellular space] + D-serine [extracellular space] <=> H+ [cytosol] + D-serine [cytosol] | several | - | g.216026.CDS.1115 | -
deoxyuridine transport in via proton symport | Deoxyuridine [extracellular space] + H+ [extracellular space] => Deoxyuridine [cytosol] + H+ [cytosol] | several | - | g.216026.CDS.0 | -
D-Lactate Transport via Proton Symport | H+ [extracellular space] + (R)-lactate [extracellular space] <=> H+ [cytosol] + (R)-lactate [cytosol] | several | - | - | -
Ethanolamine transport in via proton symport | etha [extracellular space] + H+ [extracellular space] => Ethanolamine [cytosol] + H+ [cytosol] | several | - | g.216026.CDS.5591 | -
Ethanol Reversible Transport | ethanol [extracellular space] <=> ethanol [cytosol] | several | - | - | -
iron (II) transport via ABC system | ATP [cytosol] + Fe2+ [extracellular space] + H2O [cytosol] => ADP [cytosol] + Fe2+ [cytosol] + H+ [cytosol] + phosphate [cytosol] | several | - | g.216026.CDS.3799 or g.216026.CDS.2517 or g.216026.CDS.2236 | -
Fe2 NAD oxidoreductase | 2 Fe2+ + H+ + NAD+ <=> 2 Fe3+ + NADH | cytosol | - | g.216026.CDS.1169 | -
iron (III) transport via ABC system | ATP [cytosol] + Fe3+ [extracellular space] + H2O [cytosol] => ADP [cytosol] + Fe3+ [cytosol] + H+ [cytosol] + phosphate [cytosol] | several | 3.6.3.30 | unknown gene | -
Ferrichrome transport via ABC module | ATP [cytosol] + Ferrichrome [extracellular space] + H2O [cytosol] => ADP [cytosol] + Ferrichrome [cytosol] + H+ [cytosol] + phosphate [cytosol] | several | - | unknown genes and g.216026.CDS.3294 and unknown gene | -
formate transport in via proton symport | Formate [extracellular space] + H+ [extracellular space] <=> Formate [cytosol] + H+ [cytosol] | several | - | g.216026.CDS.2225 | -
D-fructose transport via PEP:Pyr PTS | D-Fructose [extracellular space] + Phosphoenolpyruvate [cytosol] => D-Fructose 1-phosphate [cytosol] + pyruvate [cytosol] | several | - | g.216026.CDS.4694 and g.216026.CDS.4694 and g.216026.CDS.4206 and g.216026.CDS.4694 and g.216026.CDS.4378 | -
Galactitol transport via PEP:Pyr PTS | galactitol [extracellular space] + Phosphoenolpyruvate [cytosol] => Galactitol 1-phosphate [cytosol] + pyruvate [cytosol] | several | - | g.216026.CDS.4378 and unknown gene and g.216026.CDS.4206 and unknown genes | -
D-glucosamine transport via PEP:Pyr PTS | D-Glucosamine [extracellular space] + Phosphoenolpyruvate [cytosol] => D-Glucosamine 6-phosphate [cytosol] + pyruvate [cytosol] | several | - | g.216026.CDS.4378 and g.216026.CDS.4206 | -
gbbtn[c] ABC transport | ATP [cytosol] + gamma-butyrobetaine [extracellular space] + H2O [cytosol] => ADP [cytosol] + gamma-butyrobetaine [cytosol] + H+ [cytosol] + phosphate [cytosol] | several | - | unknown genes and g.216026.CDS.4583 | -
Glycoaldehydye reversible transport | glycolaldehyde [extracellular space] <=> glycolaldehyde [cytosol] | several | - | - | -
D-glucose transport via ABC system | ATP [cytosol] + D-glucose [extracellular space] + H2O [cytosol] => ADP [cytosol] + D-glucose [cytosol] + H+ [cytosol] + phosphate [cytosol] | several | 3.6.3.17 | (g.216026.CDS.3116 and g.216026.CDS.3171 and unknown gene) or g.216026.CDS.2020 | -
D-glucose transport via PEP:Pyr PTS | D-glucose [extracellular space] + Phosphoenolpyruvate [cytosol] => D-Glucose 6-phosphate [cytosol] + pyruvate [cytosol] | several | - | unknown gene and g.216026.CDS.4378 and unknown gene and g.216026.CDS.4206 and unknown gene | -
L-glutamine transport via ABC system | ATP [cytosol] + L-glutamine [extracellular space] + H2O [cytosol] => ADP [cytosol] + L-glutamine [cytosol] + H+ [cytosol] + phosphate [cytosol] | several | 3.6.3.21 | (g.216026.CDS.4510 or g.216026.CDS.2770 or g.216026.CDS.5151) and (g.216026.CDS.1542 or g.216026.CDS.4550) and (g.216026.CDS.4865 or g.216026.CDS.5370) | -
L-glutamine reversible transport via proton symport | L-glutamine [extracellular space] + H+ [extracellular space] <=> L-glutamine [cytosol] + H+ [cytosol] | several | - | - | -
L-glutamate transport via proton symport, reversible | L-glutamate(1-) [extracellular space] + H+ [extracellular space] <=> L-glutamate(1-) [cytosol] + H+ [cytosol] | several | - | (g.216026.CDS.2803 or g.216026.CDS.1307 or g.216026.CDS.2843) or g.216026.CDS.2249 | -
Glycyl-L-asparagine transport via ABC system | ATP [cytosol] + Glycyl-L-asparagine [extracellular space] + H2O [cytosol] => ADP [cytosol] + Glycyl-L-asparagine [cytosol] + H+ [cytosol] + phosphate [cytosol] | several | - | (g.216026.CDS.4795 or g.216026.CDS.1064 or g.216026.CDS.2943 or g.216026.CDS.3213) or (g.216026.CDS.4353 or g.216026.CDS.3229) or (g.216026.CDS.1392 or g.216026.CDS.3349 or g.216026.CDS.4951) or g.216026.CDS.1642 or (g.216026.CDS.4629 or g.216026.CDS.2061 or g.216026.CDS.3478) | -
Glycyl-L-aspartate transport via ABC system | ATP [cytosol] + Glycyl-L-aspartate [extracellular space] + H2O [cytosol] => ADP [cytosol] + Glycyl-L-aspartate [cytosol] + H+ [cytosol] + phosphate [cytosol] | several | - | (g.216026.CDS.4795 or g.216026.CDS.1064 or g.216026.CDS.2943 or g.216026.CDS.3213) or (g.216026.CDS.4353 or g.216026.CDS.3229) or (g.216026.CDS.4951 or g.216026.CDS.1392 or g.216026.CDS.3349) or g.216026.CDS.1642 or (g.216026.CDS.4629 or g.216026.CDS.2061 or g.216026.CDS.3478) | -
Glycine betaine transport via ABC system | ATP [cytosol] + glycine betaine [extracellular space] + H2O [cytosol] => ADP [cytosol] + glycine betaine [cytosol] + H+ [cytosol] + phosphate [cytosol] | several | - | (unknown gene and g.216026.CDS.4583 and unknown gene) or g.216026.CDS.2194 or g.216026.CDS.4011 or g.216026.CDS.4583 | -
Glycine betaine transport via proton symport, reversible | glycine betaine [extracellular space] + H+ [extracellular space] <=> glycine betaine [cytosol] + H+ [cytosol] | several | - | g.216026.CDS.4620 or g.216026.CDS.3017 | -
sn-Glycerol 3-phosphate transport via ABC system | ATP [cytosol] + Glycerol 3-phosphate [extracellular space] + H2O [cytosol] => ADP [cytosol] + Glycerol 3-phosphate [cytosol] + H+ [cytosol] + phosphate [cytosol] | several | 3.6.3.20 | g.216026.CDS.2103 | -
glycerol-3-phosphate transport in via proton symport | Glycerol 3-phosphate [extracellular space] + H+ [extracellular space] <=> Glycerol 3-phosphate [cytosol] + H+ [cytosol] | several | - | g.216026.CDS.4456 | -
Gly-Cys ABC transporter | ATP [cytosol] + Gly-Cys [extracellular space] + H2O [cytosol] => ADP [cytosol] + Gly-Cys [cytosol] + H+ [cytosol] + phosphate [cytosol] | several | - | (g.216026.CDS.4795 or g.216026.CDS.1064 or g.216026.CDS.2943 or g.216026.CDS.3213) or (g.216026.CDS.3229 or g.216026.CDS.4353) or (g.216026.CDS.3349 or g.216026.CDS.1392 or g.216026.CDS.4951) or g.216026.CDS.1642 or (g.216026.CDS.4629 or g.216026.CDS.2061 or g.216026.CDS.3478) | -
Glycerol Transport via Channel | Glycerol [cytosol] <=> Glycerol [extracellular space] | several | - | g.216026.CDS.4612 | -
Glycyl-L-glutamine transport via ABC system | ATP [cytosol] + Glycyl-L-glutamine [extracellular space] + H2O [cytosol] => ADP [cytosol] + Glycyl-L-glutamine [cytosol] + H+ [cytosol] + phosphate [cytosol] | several | - | (g.216026.CDS.1064 or g.216026.CDS.4795 or g.216026.CDS.3213 or g.216026.CDS.2943) or (g.216026.CDS.3229 or g.216026.CDS.4353) or (g.216026.CDS.4951 or g.216026.CDS.3349 or g.216026.CDS.1392) or g.216026.CDS.1642 or (g.216026.CDS.4629 or g.216026.CDS.3478 or g.216026.CDS.2061) | -
Glycyl-L-glutamate transport via ABC system | ATP [cytosol] + Glycyl-L-glutamate [extracellular space] + H2O [cytosol] => ADP [cytosol] + Glycyl-L-glutamate [cytosol] + H+ [cytosol] + phosphate [cytosol] | several | - | (g.216026.CDS.1064 or g.216026.CDS.4795 or g.216026.CDS.2943 or g.216026.CDS.3213) or (g.216026.CDS.3229 or g.216026.CDS.4353) or (g.216026.CDS.1392 or g.216026.CDS.3349 or g.216026.CDS.4951) or g.216026.CDS.1642 or (g.216026.CDS.4629 or g.216026.CDS.2061 or g.216026.CDS.3478) | -
Transport of Glycylleucine by the Apical Pept1 Amino Acid Transporters | Glycylleucine [extracellular space] + H+ [extracellular space] => Glycylleucine [cytosol] + H+ [cytosol] | several | - | (g.216026.CDS.2943 or g.216026.CDS.3213 or g.216026.CDS.1064 or g.216026.CDS.4795) or (g.216026.CDS.3229 or g.216026.CDS.4353) or (g.216026.CDS.4951 or g.216026.CDS.3349 or g.216026.CDS.1392) or g.216026.CDS.1642 or (g.216026.CDS.4629 or g.216026.CDS.3478 or g.216026.CDS.2061) | -
Glycyl-L-methionine transport via ABC system | ATP [cytosol] + Glycyl-L-methionine [extracellular space] + H2O [cytosol] => ADP [cytosol] + Glycyl-L-methionine [cytosol] + H+ [cytosol] + phosphate [cytosol] | several | - | (g.216026.CDS.1064 or g.216026.CDS.4795 or g.216026.CDS.2943 or g.216026.CDS.3213) or (g.216026.CDS.3229 or g.216026.CDS.4353) or (g.216026.CDS.4951 or g.216026.CDS.3349 or g.216026.CDS.1392) or g.216026.CDS.1642 or (g.216026.CDS.2061 or g.216026.CDS.3478 or g.216026.CDS.4629) | -
Glycyl-L-phenylalanine transport via ABC system | ATP [cytosol] + Glycylphenylalanine [extracellular space] + H2O [cytosol] => ADP [cytosol] + Glycylphenylalanine [cytosol] + H+ [cytosol] + phosphate [cytosol] | several | - | (g.216026.CDS.3213 or g.216026.CDS.2943 or g.216026.CDS.4795 or g.216026.CDS.1064) or (g.216026.CDS.3229 or g.216026.CDS.4353) or (g.216026.CDS.4951 or g.216026.CDS.3349 or g.216026.CDS.1392) or g.216026.CDS.1642 or (g.216026.CDS.4629 or g.216026.CDS.2061 or g.216026.CDS.3478) | -